Pathway: Tyrosine metabolism - Selenomonas sp. oral taxon 478
KEGG pathway sele00350
Organism: Selenomonas sp. oral taxon 478 (Prokaryotes > Bacteria > other Bacillota > Selenomonas)
Genes are placed on KEGG's reference pathway by orthology. The organism may not use every step.
Class: Metabolism > Amino acid metabolism

## Reactions
L-Tyrosine <=> 3-(4-Hydroxyphenyl)pyruvate. L-Tyrosine + 2-Oxoglutarate <=> 3-(4-Hydroxyphenyl)pyruvate + L-Glutamate (R00734, EC 2.6.1.1, 2.6.1.9). Catalysed by histidinol-phosphate aminotransferase: ADJ74_09860; aspartate aminotransferase: ADJ74_07965.
